Pathway: Peroxisome - Pseudomonas sp. NC02
KEGG pathway psnc04146
Organism: Pseudomonas sp. NC02 (Prokaryotes > Bacteria > other Gammaproteobacteria > Pseudomonas)
Genes are placed on KEGG's reference pathway by orthology. The organism may not use every step.
Only part of this genome's gene assignments is listed here.
Class: Cellular Processes > Transport and catabolism

Genes
- C0058_20390: NADP-dependent isocitrate dehydrogenase [K00031; EC 1.1.1.42]
- C0058_20395: NADP-dependent isocitrate dehydrogenase [K00031; EC 1.1.1.42]
- C0058_07045: hydroxymethylglutaryl-CoA lyase [K01640; EC 4.1.3.4]
- C0058_21375: hydroxymethylglutaryl-CoA lyase [K01640; EC 4.1.3.4]
- C0058_24330: carnitine dehydratase [K01796; EC 5.1.99.4]
- C0058_18735: long-chain fatty acid--CoA ligase [K01897; EC 6.2.1.3]
- C0058_23040: AMP-binding protein [K01897; EC 6.2.1.3]
- C0058_25040: long-chain fatty acid--CoA ligase [K01897; EC 6.2.1.3]
- C0058_25045: long-chain fatty acid--CoA ligase [K01897; EC 6.2.1.3]
- C0058_17980: NAD(+) diphosphatase [K03426; EC 3.6.1.22]
- C0058_00370: catalase HPII [K03781; EC 1.11.1.6]
- C0058_21435: catalase [K03781; EC 1.11.1.6]
- C0058_28180: catalase [K03781; EC 1.11.1.6]
- C0058_29035: catalase [K03781; EC 1.11.1.6]
- C0058_25160: superoxide dismutase [Fe] [K04564; EC 1.15.1.1]
- C0058_27465: superoxide dismutase [K04564; EC 1.15.1.1]
